One subsystem of Alcanivorax-pacificus (paromita98/RECONSTRUCTION-OF-GENOME-SCALE-METABOLIC-MODEL), a genome-scale metabolic model of Isoalcanivorax pacificus: 7 reactions and 1 gene.

reaction | equation | compartment | EC | gene rule | PMID
Acetamide amidohydrolase | H2O + Acetamide => NH3 + Acetate | cytosol | 3.5.1.4 | NZ_CP004387_1_768322_766931 | -
2-phenylacetamide amidohydrolase | H2O + H+ + 2-Phenylacetamide => NH3 + PACT | cytosol | 3.5.1.4 | NZ_CP004387_1_768322_766931 | -
Indole-3-acetamide amidohydrolase | H2O + Indole-3-acetamide => NH3 + Indoleacetate | cytosol | 3.5.1.4 | NZ_CP004387_1_768322_766931 | -
4-Guanidinobutanamide amidohydrolase | H2O + 4-Guanidinobutanamide => NH3 + 4-Guanidinobutanoate | cytosol | 3.5.1.4 | NZ_CP004387_1_768322_766931 | -
AMID5 | H2O + Acrylamide => NH3 + Acrylate | cytosol | 3.5.1.4 | NZ_CP004387_1_768322_766931 | -
Acylamide aminohydrolase | H2O + Benzamide => NH3 + Benzoate | cytosol | 3.5.1.4 | NZ_CP004387_1_768322_766931 | -
Monocarboxylic acid amide amidohydrolase | H2O + Monocarboxylic acid amide => NH3 + Carboxylic acid | cytosol | 3.5.1.4 | NZ_CP004387_1_768322_766931 | -

Subsystem: acrylonitrile degradation I